Biosynthesis of vancomycin group antibiotics in Enterobacter asburiae (strain LF7a)
Subsystem of Path2Models BMID000000141014, a genome-scale metabolic model of Enterobacter asburiae (strain LF7a). It holds 1 reaction and 1 gene.
The model assigns no subsystems; reactions are grouped by the KEGG pathway of their KEGG reaction, so a group may be only a fragment of its pathway. Arrows are two-way because the pipeline did not curate directions.

1. dTDPglucose 4,6-hydro-lyase (MNXR5009_i), EC 4.2.1.46
   H2O + dTDP-4-dehydro-6-deoxy-alpha-D-glucose <=> dTDP-alpha-D-glucose  (intracellular)
   Genes: Entas_2799